formaldehyde oxidation II (glutathione-dependent) in an organism or community that the file does not name
Subsystem of Andres (Talon-Jost/SynCom), a genome-scale metabolic model of an organism or community that the file does not name. It holds 4 reactions and 2 genes.

1. S-Formylglutathione hydrolase, EC 3.1.2.12
   H2O + S-Formylglutathione → H+ + GSH + Formate  (cytosol)
   Genes: gnl_DSMZ_unitig_0_quiver_consensus_1354587_1355426
   KEGG R00527; MetaNetX MNXR104357

2. S-(hydroxymethyl)glutathione synthase, EC 4.4.1.22
   GSH + Formaldehyde ⇌ S-(Hydroxymethyl)glutathione  (cytosol)
   KEGG R06982; MetaNetX MNXR99239

3. S-(hydroxymethyl)glutathione dehydrogenase, EC 1.1.1.284
   NAD + S-(Hydroxymethyl)glutathione → H+ + NADH + S-Formylglutathione  (cytosol)
   Genes: gnl_DSMZ_unitig_0_quiver_consensus_1353390_1354496
   KEGG R06983; MetaNetX MNXR99237

4. S-(hydroxymethyl)glutathione:NADP+ oxidoreductase, EC 1.1.1.284
   NADP + S-(Hydroxymethyl)glutathione → H+ + NADPH + S-Formylglutathione  (cytosol)
   Genes: gnl_DSMZ_unitig_0_quiver_consensus_1353390_1354496
   KEGG R07140; MetaNetX MNXR110840